Coenzymes and prosthetic groups in an organism or community that the file does not name
Subsystem of B_fragilis_HM_711 (behzadk/ParaGEM), a genome-scale metabolic model of an organism or community that the file does not name. It holds 4 reactions and 2 genes.
The model file names no subsystems; reactions are grouped by the subsystem or pathway that their identifiers have in BiGG, VMH, KEGG or MetaCyc, so a group may be only a fragment of its pathway.

1. 4 amino 5 hydroxymethyl 2 methylpyrimidine synthetase
   5-amino-1-(5-phospho-D-ribosyl)imidazole + H2O → 4-Amino-5-hydroxymethyl-2-methylpyrimidine + Glycolaldehyde + 0.5 O2 + Phosphate  (cytosol)
   Genes: EIY89753_1

2. Uroporphyrinogen methyltransferase, EC 2.1.1.107
   2 S-Adenosyl-L-methionine + Uroporphyrinogen III → 2 S-Adenosyl-L-homocysteine + 2 H+ + Dihydrosirohydrochlorin  (cytosol)
   Genes: EIY93444_1

3. Sirohydrochlorin dehydrogenase  NAD, EC 1.3.1.76
   NAD+ + Dihydrosirohydrochlorin → H+ + NADH + Sirohydrochlorin  (cytosol)

4. Sirohydrochlorin ferrochetalase, EC 4.99.1.4
   Fe2+ + Sirohydrochlorin → 2 H+ + Siroheme  (cytosol)

Genes: EIY89753_1, EIY93444_1